One subsystem of Path2Models BMID000000141617, a genome-scale metabolic model of Lactobacillus rhamnosus (strain Lc 705): 69 reactions and 69 genes.
The model assigns no subsystems; reactions are grouped by the KEGG pathway of their KEGG reaction, so a group may be only a fragment of its pathway. Arrows are two-way because the pipeline did not curate directions.

1. ATP:UMP phosphotransferase, EC 2.7.4.14, 2.7.4.22, 2.7.4.25, 2.7.4.4
   UDP + ADP ⇌ ATP + UMP(2-)  (intracellular)
   Genes: LC705_01607 or LC705_01403 or MetaCyc_GHIC_1539_MONOMER or MetaCyc_GHIC_2431_MONOMER

2. UMP:diphosphate phospho-alpha-D-ribosyltransferase, EC 2.4.2.9
   uracil + 5-phosphoribosyl diphosphate ⇌ diphosphate(3-) + UMP(2-)  (intracellular)
   Genes: LC705_01194 or LC705_01478 or MetaCyc_GHIC_2432_MONOMER or MetaCyc_GHIC_2759_MONOMER

3. Orotidine-5'-phosphate:diphosphate phospho-alpha-D-ribosyl-transferase, EC 2.4.2.10
   orotate + 5-phosphoribosyl diphosphate ⇌ diphosphate(3-) + orotidine 5'-phosphate(3-)  (intracellular)
   Genes: LC705_01470 or MetaCyc_GHIC_2428_MONOMER

4. orotidine-5'-phosphate carboxy-lyase (UMP-forming), EC 4.1.1.23
   H(+) + orotidine 5'-phosphate(3-) ⇌ CO(2) + UMP(2-)  (intracellular)
   Genes: LC705_01471 or MetaCyc_GHIC_2429_MONOMER

5. ATP:uridine 5'-phosphotransferase, EC 2.7.1.48
   H(+) + ADP + UMP(2-) ⇌ uridine + ATP  (intracellular)
   Genes: LC705_01698 or MetaCyc_GHIC_2738_MONOMER

6. UTP:uridine 5'-phosphotransferase, EC 2.7.1.48
   2 H(+) + UDP + UMP(2-) ⇌ UTP (3-) + uridine  (intracellular)
   Genes: LC705_01698

7. GTP:uridine 5'-phosphotransferase, EC 2.7.1.48
   H(+) + uridine + GTP ⇌ H(+) + GDP(2-) + UMP(2-)  (intracellular)
   Genes: LC705_01698 or MetaCyc_GHIC_2738_MONOMER

8. GTP:cytidine 5'-phosphotransferase, EC 2.7.1.-, 2.7.1.48
   H(+) + cytidine + GTP ⇌ H(+) + GDP(2-) + CMP  (intracellular)
   Genes: LC705_01698

9. ITP:uridine 5'-phosphotransferase, EC 2.7.1.48
   2 H(+) + UMP(2-) + IDP ⇌ uridine + ITP(3-)  (intracellular)
   Genes: LC705_01698

10. ITP:cytidine 5'-phosphotransferase, EC 2.7.1.48
   2 H(+) + CMP + IDP ⇌ cytidine + ITP(3-)  (intracellular)
   Genes: LC705_01698

11. ATP:cytidine 5'-phosphotransferase, EC 2.7.1.-, 2.7.1.48, 2.7.1.76
   H(+) + CMP + ADP ⇌ ATP + cytidine  (intracellular)
   Genes: LC705_01698

12. UTP:cytidine 5'-phosphotransferase, EC 2.7.1.48
   2 H(+) + UDP + CMP ⇌ UTP (3-) + cytidine  (intracellular)
   Genes: LC705_01698

13. dATP:cytidine 5'-phosphotransferase, EC 2.7.1.48
   H(+) + CMP + dADP ⇌ dATP + cytidine  (intracellular)
   Genes: LC705_01698

14. dGTP:cytidine 5'-phosphotransferase, EC 2.7.1.48
   2 H(+) + CMP + dGDP ⇌ cytidine + dGTP(3-)  (intracellular)
   Genes: LC705_01698

15. dTTP:cytidine 5'-phosphotransferase, EC 2.7.1.48
   2 H(+) + dTDP + CMP ⇌ cytidine + dTTP(3-)  (intracellular)
   Genes: LC705_01698

16. dCTP:cytidine 5'-phosphotransferase, EC 2.7.1.48
   2 H(+) + CMP + dCDP ⇌ cytidine + dCTP(3-)  (intracellular)
   Genes: LC705_01698

17. dUTP:cytidine 5'-phosphotransferase, EC 2.7.1.48
   2 H(+) + CMP + dUDP ⇌ cytidine + dUTP(3-)  (intracellular)
   Genes: LC705_01698

18. Cytidine aminohydrolase, EC 3.5.4.5
   H(+) + H2O + cytidine ⇌ NH4(+) + uridine  (intracellular)
   Genes: LC705_01536 or MetaCyc_GHIC_1504_MONOMER

19. UTP:ammonia ligase (ADP-forming), EC 6.3.4.2
   2 H(+) + CTP(3-) + ADP + phosphate ⇌ UTP (3-) + NH4(+) + ATP  (intracellular)
   Genes: LC705_02554

20. dCMP aminohydrolase, EC 3.5.4.12, 3.5.4.14
   H(+) + H2O + dCMP(2-) ⇌ NH4(+) + dUMP  (intracellular)
   Genes: LC705_01503

21. dUTP nucleotidohydrolase, EC 3.6.1.19, 3.6.1.23
   H2O + dUTP(3-) ⇌ H(+) + diphosphate(3-) + dUMP  (intracellular)
   Genes: LC705_02334 or MetaCyc_GHIC_1656_MONOMER

22. ATP:dUMP phosphotransferase, EC 2.7.4.14, 2.7.4.22, 2.7.4.25, 2.7.4.4, 2.7.4.9, 2.7.4.-
   dUDP + ADP ⇌ dUMP + ATP  (intracellular)
   Genes: LC705_02249

23. ATP:deoxyuridine 5'-phosphotransferase, EC 2.7.1.21, 2.7.1.76
   H(+) + dUMP + ADP ⇌ ATP + 2'-deoxyuridine  (intracellular)
   Genes: LC705_01189

24. Deoxycytidine aminohydrolase, EC 3.5.4.14, 3.5.4.5
   H(+) + H2O + 2'-deoxycytidine ⇌ NH4(+) + 2'-deoxyuridine  (intracellular)
   Genes: LC705_01536

25. deoxyuridine:orthophosphate 2-deoxy-D-ribosyltransferase, EC 2.4.2.1, 2.4.2.2, 2.4.2.23, 2.4.2.4
   2'-deoxyuridine + phosphate ⇌ uracil + 2-deoxy-alpha-D-ribose 1-phosphate(2-)  (intracellular)
   Genes: LC705_00309

26. thymidine:phosphate deoxy-alpha-D-ribosyltransferase, EC 2.4.2.2, 2.4.2.4
   thymidine + phosphate ⇌ thymine + 2-deoxy-alpha-D-ribose 1-phosphate(2-)  (intracellular)

27. Uridine:phosphate alpha-D-ribosyltransferase, EC 2.4.2.2, 2.4.2.3
   uridine + phosphate ⇌ uracil + alpha-D-ribose 1-phosphate(2-)  (intracellular)
   Genes: LC705_02352 or MetaCyc_GHIC_2739_MONOMER

28. Cytidine:orthophosphate alpha-D-ribosyltransferase, EC 2.4.2.2
   cytidine + phosphate ⇌ alpha-D-ribose 1-phosphate(2-) + cytosine  (intracellular)
   Genes: LC705_02198

29. Cytidine ribohydrolase, EC 3.2.2.1, 3.2.2.3, 3.2.2.8
   H2O + cytidine ⇌ beta-D-ribose + cytosine  (intracellular)
   Genes: LC705_02198

30. Cytosine aminohydrolase, EC 3.5.4.1
   H(+) + H2O + cytosine ⇌ NH4(+) + uracil  (intracellular)

31. dCTP aminohydrolase, EC 3.5.4.13, 3.5.4.14
   H(+) + H2O + dCTP(3-) ⇌ NH4(+) + dUTP(3-)  (intracellular)

32. dUTP:uridine 5'-phosphotransferase, EC 2.7.1.48
   2 H(+) + dUDP + UMP(2-) ⇌ uridine + dUTP(3-)  (intracellular)
   Genes: LC705_01698

33. 2'-Deoxyuridine 5'-triphosphate:oxydized-thioredoxin 2'-oxidoreductase, EC 1.17.4.2
   thioredoxin disulfide + H2O + dUTP(3-) ⇌ UTP (3-) + thioredoxin  (intracellular)
   Genes: LC705_00140 or LC705_02286

34. 2'-Deoxyuridine 5'-diphosphate:oxidized-thioredoxin 2'-oxidoreductase, EC 1.17.4.1
   thioredoxin + UDP ⇌ thioredoxin disulfide + H2O + dUDP  (intracellular)
   Genes: LC705_01491 or LC705_01492

35. ATP:dUDP phosphotransferase, EC 2.7.4.6
   H(+) + ATP + dUDP ⇌ dUTP(3-) + ADP  (intracellular)
   Genes: LC705_00726 or MetaCyc_GHIC_2173_MONOMER

36. NADPH:oxidized-thioredoxin oxidoreductase, EC 1.6.4.5, 1.8.1.9
   H(+) + thioredoxin disulfide + NADPH ⇌ thioredoxin + NADP(+)  (intracellular)
   Genes: LC705_00803 or LC705_00968 or MetaCyc_GHIC_2728_MONOMER or MetaCyc_GHIC_2729_MONOMER

37. 2'-Deoxyuridine 5'-triphosphate:oxydized-thioredoxin 2'-oxidoreductase, EC 1.17.4.2
   thioredoxin + CTP(3-) ⇌ thioredoxin disulfide + H2O + dCTP(3-)  (intracellular)
   Genes: LC705_00140 or LC705_02286

38. dCTP:uridine 5'-phosphotransferase, EC 2.7.1.48
   2 H(+) + dCDP + UMP(2-) ⇌ uridine + dCTP(3-)  (intracellular)
   Genes: LC705_01698

39. ATP:dCDP phosphotransferase, EC 2.7.4.6
   H(+) + ATP + dCDP ⇌ dCTP(3-) + ADP  (intracellular)
   Genes: LC705_00726 or MetaCyc_GHIC_2173_MONOMER

40. Deoxycytidine triphosphate:DNA deoxynucleotidyltransferase (DNA-directed), EC 2.7.7.7
   diphosphate(3-) + DNA ⇌ dCTP(3-) + DNA  (intracellular)
   Genes: LC705_00002 or LC705_01021 or LC705_01350 or LC705_01387 or LC705_01600 or LC705_01741 or LC705_02247 or LC705_02254

41. deoxythymidine triphosphate:DNA deoxynucleotidyltransferase (DNA-directed), EC 2.7.7.7
   diphosphate(3-) + DNA ⇌ dTTP(3-) + DNA  (intracellular)
   Genes: LC705_00002 or LC705_01021 or LC705_01350 or LC705_01387 or LC705_01600 or LC705_01741 or LC705_02247 or LC705_02254

42. dTTP:uridine 5'-phosphotransferase, EC 2.7.1.48
   2 H(+) + dTDP + UMP(2-) ⇌ uridine + dTTP(3-)  (intracellular)
   Genes: LC705_01698

43. ATP:dTDP phosphotransferase, EC 2.7.4.6
   H(+) + dTDP + ATP ⇌ dTTP(3-) + ADP  (intracellular)
   Genes: LC705_00726 or MetaCyc_GHIC_2173_MONOMER

44. dATP:uridine 5'-phosphotransferase, EC 2.7.1.48
   H(+) + dADP + UMP(2-) ⇌ dATP + uridine  (intracellular)
   Genes: LC705_01698

45. dGTP:uridine 5'-phosphotransferase, EC 2.7.1.48
   2 H(+) + dGDP + UMP(2-) ⇌ uridine + dGTP(3-)  (intracellular)
   Genes: LC705_01698

46. 2'-Deoxycytidine diphosphate:oxidized-thioredoxin 2'-oxidoreductase, EC 1.17.4.1
   thioredoxin + CDP ⇌ thioredoxin disulfide + H2O + dCDP  (intracellular)
   Genes: LC705_01491 or LC705_01492

47. ATP:dCMP phosphotransferase, EC 2.7.4.14, 2.7.4.25, 2.7.4.-
   dCDP + ADP ⇌ dCMP(2-) + ATP  (intracellular)
   Genes: LC705_01403 or MetaCyc_GHIC_1539_MONOMER

48. dCDP nucleotidohydrolase, EC 3.6.1.12, 3.6.1.15, 3.6.1.19, 3.6.1.6, 3.6.1.9
   H2O + dCDP ⇌ H(+) + dCMP(2-) + phosphate  (intracellular)
   Genes: LC705_01403

49. UTP:RNA uridylyltransferase, EC 2.7.7.48, 2.7.7.52, 2.7.7.6
   diphosphate(3-) + A 3'-phosphopolynucleotide ⇌ UTP (3-) + A 3'-phosphopolynucleotide  (intracellular)
   Genes: LC705_01654 or LC705_02463 or LC705_02500 or LC705_02501 or LC705_02559

50. CTP:RNA cytidylyltransferase (DNA-directed), EC 2.7.7.48, 2.7.7.6
   A 3'-phosphopolynucleotide + CTP(3-) ⇌ diphosphate(3-) + A 3'-phosphopolynucleotide  (intracellular)
   Genes: LC705_01654 or LC705_02463 or LC705_02500 or LC705_02501 or LC705_02559

51. ATP:UDP phosphotransferase, EC 2.7.4.6
   H(+) + UDP + ATP ⇌ UTP (3-) + ADP  (intracellular)
   Genes: LC705_00726 or MetaCyc_GHIC_2173_MONOMER

52. UTP:L-glutamine amido-ligase (ADP-forming), EC 6.3.4.2
   2 H(+) + CTP(3-) + ADP + L-glutamate + phosphate ⇌ UTP (3-) + H2O + ATP + L-glutamine zwitterion  (intracellular)
   Genes: LC705_02554 or MetaCyc_GHIC_2430_MONOMER

53. hydrogen-carbonate:L-glutamine amido-ligase (ADP-forming, carbamate-phosphorylating), EC 6.3.5.5
   H2O + 2 ATP + L-glutamine zwitterion + bicarbonate ⇌ 2 H(+) + carbamoyl phosphate(2-) + 2 ADP + L-glutamate + phosphate  (intracellular)
   Genes: LC705_01473 or LC705_01474 or MetaCyc_GHIC_1488_MONOMER or MetaCyc_GHIC_1489_MONOMER

54. carbamoyl-phosphate:L-aspartate carbamoyltransferase, EC 2.1.3.2
   H(+) + N-carbamoyl-L-aspartate(2-) + phosphate ⇌ carbamoyl phosphate(2-) + L-aspartate(1-)  (intracellular)
   Genes: LC705_01476 or MetaCyc_GHIC_2425_MONOMER

55. UTP phosphohydrolase, EC 3.1.3.31, 3.1.3.8, 3.6.1.15, 3.6.1.28, 3.6.1.3, 3.6.1.39, 3.6.1.5, 3.6.1.6, 3.6.1.9, 3.6.3.44, 3.6.4.1, 3.6.4.12, 3.6.4.13, 3.6.4.2, 3.6.4.8, 3.6.4.9
   H(+) + H(+) + UDP + phosphate ⇌ UTP (3-) + H2O  (intracellular)

56. 5,10-Methylenetetrahydrofolate:dUMP C-methyltransferase, EC 2.1.1.45
   (6R)-5,10-methylenetetrahydrofolate + dUMP ⇌ dTMP + dihydrofolate(2-)  (intracellular)
   Genes: LC705_01413 or MetaCyc_GHIC_752_MONOMER or MetaCyc_GHIC_2701_MONOMER

57. ATP:dTMP phosphotransferase, EC 2.7.4.12, 2.7.4.9
   dTDP + ADP ⇌ dTMP + ATP  (intracellular)
   Genes: LC705_02249 or MetaCyc_GHIC_2705_MONOMER

58. ATP:thymidine 5'-phosphotransferase, EC 2.7.1.21
   H(+) + dTMP + ADP ⇌ ATP + thymidine  (intracellular)
   Genes: LC705_01189 or MetaCyc_GHIC_2679_MONOMER

59. UDP phosphohydrolase, EC 3.1.3.31, 3.6.1.15, 3.6.1.22, 3.6.1.42, 3.6.1.5, 3.6.1.6, 3.6.1.9, 3.6.4.9
   UDP + H2O ⇌ H(+) + UMP(2-) + phosphate  (intracellular)

60. (S)-dihydroorotate:fumarate oxidoreductase, EC 1.3.98.1
   orotate + succinate(2-) ⇌ (S)-dihydroorotate + fumarate(2-)  (intracellular)
   Genes: LC705_01472 or LC705_01772

61. (S)-dihydroorotate amidohydrolase, EC 3.5.2.3
   H2O + (S)-dihydroorotate ⇌ H(+) + N-carbamoyl-L-aspartate(2-)  (intracellular)
   Genes: LC705_01475 or LC705_02712 or MetaCyc_GHIC_1622_MONOMER or MetaCyc_GHIC_2426_MONOMER

62. (S)-dihydroorotate:quinone oxidoreductase, EC 1.3.5.2
   orotate + a quinol ⇌ a quinone + (S)-dihydroorotate  (intracellular)
   Genes: LC705_01472 or LC705_01772

63. (S)-dihydroorotate:NAD+ oxidoreductase, EC 1.3.1.14, 1.3.3.2, 1.3.99.11
   H(+) + NADH(2-) + orotate ⇌ (S)-dihydroorotate + NAD(+)  (intracellular)
   Genes: LC705_01472 or LC705_01772 or MetaCyc_GHIC_2409_MONOMER

64. 2',3'-Cyclic UMP 3'-nucleotidohydrolase, EC 3.1.4.16
   H2O + 2',3'-cyclic UMP ⇌ H(+) + 3'-UMP  (intracellular)
   Genes: LC705_01383

65. 2',3'-Cyclic CMP 3'-nucleotidohydrolase, EC 3.1.4.16
   H2O + 2',3'-cyclic CMP ⇌ H(+) + 3'-CMP  (intracellular)
   Genes: LC705_01383

66. ATP:CDP phosphotransferase, EC 2.7.4.3, 2.7.4.6
   H(+) + CDP + ATP ⇌ CTP(3-) + ADP  (intracellular)
   Genes: LC705_00726 or MetaCyc_GHIC_2173_MONOMER

67. CTP phosphohydrolase, EC 3.1.3.2, 3.1.3.8, 3.1.4.16, 3.1.4.37, 3.6.1.15, 3.6.1.28, 3.6.1.3, 3.6.1.5, 3.6.1.6, 3.6.1.9, 3.6.3.44, 3.6.4.1, 3.6.4.12, 3.6.4.13, 3.6.4.2, 3.6.4.8, 3.6.4.9
   H2O + CTP(3-) ⇌ H(+) + CDP + phosphate  (intracellular)

68. ATP:CMP phosphotransferase, EC 2.7.4.14, 2.7.4.25, 2.7.4.3
   CDP + ADP ⇌ ATP + CMP  (intracellular)
   Genes: LC705_01403 or MetaCyc_GHIC_1539_MONOMER

69. CDP phosphohydrolase, EC 3.1.3.2, 3.1.3.31, 3.1.4.16, 3.1.4.37, 3.6.1.15, 3.6.1.5, 3.6.1.6, 3.6.1.9, 3.6.4.9
   H2O + CDP ⇌ H(+) + CMP + phosphate  (intracellular)

Subsystem: Pyrimidine metabolism